Model Exported from COBRA Toolbox (emilpaulitz/PCM): terpenoid backbone biosynthesis, MEP/DOXP pathway
Organism: an organism or community that the file does not name
9 reactions and 5 genes.

1. dimethylallyltranstransferase_d0 (DMAT_h), EC 2.5.1.1
   [PR0101] Isopentenyl_diphosphate + Dimethylallyl_diphosphate + 0.447453 prot_standard → Diphosphate, Pyrophosphate + Geranyl_diphosphate  (chloroplast)

2. 2-C-methyl-D-erythritol_4-phosphate_cytidylyltransferase (reversible) (MEPCT_h_REV), EC 2.7.7.60
   Diphosphate, Pyrophosphate + 4-Cytidine_5-diphospho-2-C-methyl-D-erythritol + 0.310545 prot_G00470 → H+, proton + 2-C-Methyl-D-erythritol_4-phosphate + Cytidine triphosphate  (chloroplast)
   Genes: ATZin9_2G12660

3. 1-deoxy-D-xylulose-5-phosphate_isomeroreductase (reversible) (DXPRI_h_REV), EC 1.1.1.267
   NADPH + H+, proton + 1-Deoxy-D-xylulose_5-phosphate + 2.72885 prot_G01435 → NADP+ + 2-C-Methyl-D-erythritol_4-phosphate  (chloroplast)
   Genes: ATZin9_5G60920

4. 1-deoxy-D-xylulose-5-phosphate_isomeroreductase (DXPRI_h), EC 1.1.1.267
   NADP+ + 2-C-Methyl-D-erythritol_4-phosphate + 2.72885 prot_G01435 → NADPH + H+, proton + 1-Deoxy-D-xylulose_5-phosphate  (chloroplast)
   Genes: ATZin9_5G60920

5. 1-deoxy-D-xylulose-5-phosphate_synthase (DXS_h_EXP_1), EC 2.2.1.7
   Pyruvate + H+, proton + Glyceraldehyde 3-phosphate + 31.5314 prot_G00700 → 1-Deoxy-D-xylulose_5-phosphate + CO2, carbon dioxide  (chloroplast)
   Genes: ATZin9_3G30760

6. 1-deoxy-D-xylulose-5-phosphate_synthase (DXS_h_EXP_2), EC 2.2.1.7
   Pyruvate + H+, proton + Glyceraldehyde 3-phosphate + 33.4733 prot_G01194 → 1-Deoxy-D-xylulose_5-phosphate + CO2, carbon dioxide  (chloroplast)
   Genes: ATZin9_4G23390

7. (E)-4-hydroxy-3-methylbut-2-enyl-diphosphate synthase (HMEPS_h), EC 1.17.7.1
   H+, proton + 2 Reduced ferredoxin + 2-C-Methyl-D-erythritol 2 4-cyclodiphosphate + 0.447453 prot_standard → H2O, water + 2 Oxidized ferredoxin + [PR0101] 1-Hydroxy-2-methyl-2-butenyl_4-diphosphate  (chloroplast)

8. 2-C-methyl-D-erythritol 4-phosphate cytidylyltransferase (MEPCT_h), EC 2.7.7.60
   H+, proton + 2-C-Methyl-D-erythritol_4-phosphate + Cytidine triphosphate + 0.310545 prot_G00470 → Diphosphate, Pyrophosphate + 4-Cytidine_5-diphospho-2-C-methyl-D-erythritol  (chloroplast)
   Genes: ATZin9_2G12660

9. CDP-ME_kinase (CDPMEK_h), EC 2.7.1.148
   Adenosine 5-triphosphate + 4-Cytidine_5-diphospho-2-C-methyl-D-erythritol + 0.487235 prot_G00559 → Adenosine 5-diphosphate + H+, proton + 2-Phospho-4-cytidine_5-diphospho-2-C-methyl-D-erythritol  (chloroplast)
   Genes: ATZin9_2G27440